Organism: Saccharomyces cerevisiae S288C
Source: YMDB

Reactions of these enzymes among the pathway's metabolites:
1. PA(10:0/18:1(11Z)) + Hydrogen Ion + Cytidine triphosphate => Pyrophosphate + CDP-DG(10:0/18:1(11Z)); enzyme: Phosphatidate cytidylyltransferase (CDS1), Phosphatidate cytidylyltransferase, mitochondrial (TAM41)
2. CDP-DG(10:0/18:1(11Z)) + Glycerol 3-phosphate => PGP(16:0/16:0) + Hydrogen Ion + Cytidine monophosphate; enzyme: CDP-diacylglycerol--glycerol-3-phosphate 3-phosphatidyltransferase (PGS1)
3. PGP(16:0/16:0) + water => phosphate + PG(16:0/16:0); enzyme: Phosphatidylglycerophosphatase GEP4, mitochondrial (GEP4)
4. PG(16:0/16:0) + CDP-DG(20:0/20:0) => Cytidine monophosphate + Hydrogen Ion + CL(10:0/18:1(11Z)/20:0/20:0); enzyme: Cardiolipin synthase (CRD1)
5. CL(10:0/18:1(11Z)/20:0/20:0) => 1-MLCL(0:0/16:0/16:0/16:0); enzyme: Cld1p (N1P9W4)
6. 2-MLCL(16:0/16:0/16:0/0:0) => CL(10:0/18:1(11Z)/20:0/20:0); enzyme: Taz1p (N1NWI7)

Proteins:
Probable 1-acyl-sn-glycerol-3-phosphate acyltransferase (SLC1, YDL052C, P33333); Glycerol-3-phosphate O-acyltransferase 1 (GPT1, YBL011W, P32784); Glycerol-3-phosphate O-acyltransferase 2 (GPT2, YKR067W, P36148); Lysophospholipid acyltransferase (ALE1, YOR175C, Q08548); CDP-diacylglycerol--glycerol-3-phosphate 3-phosphatidyltransferase (PGS1, YCL004W, P25578); Phosphatidate cytidylyltransferase (CDS1, YBR029C, P38221); Cardiolipin synthase (CRD1, YDL142C, Q07560); Lipase 5 (TGL5, YOR081C, Q12043); Lipase 4 (TGL4, YKR089C, P36165); Phosphatidylglycerophosphatase GEP4, mitochondrial (GEP4, YHR100C, P38812); Taz1p (N1NWI7); Cld1p (N1P9W4); Mitochondrial distribution and morphology protein 35 (MDM35, YKL053C-A, O60200); Mitochondrial distribution and morphology protein 10 (MDM10, YAL010C, P18409); Maintenance of mitochondrial morphology protein 1 (MMM1, YLL006W, P41800); Mitochondrial distribution and morphology protein 34 (MDM34, YGL219C, P53083); Phosphatidate cytidylyltransferase, mitochondrial (TAM41, YGR046W, P53230); Protein UPS1, mitochondrial (UPS1, YLR193C, Q05776); Lysophosphatidic acid:oleoyl-CoA acyltransferase 1 (LOA1, YPR139C, Q06508); Mitochondrial distribution and morphology protein 12 (MDM12, YOL009C, Q92328)

Metabolites:
Coenzyme A; Glycerol 3-phosphate; Pyrophosphate; LPA(16:0/0:0); Cytidine triphosphate; Palmityl-CoA; Dihydroxyacetone phosphate; Cytidine monophosphate; NADPH; NADP; hexadec-2-enoyl-CoA; palmitoyl-CoA; hydron; water; phosphate; PA(16:0/16:1(9Z)); CL(10:0/18:1(11Z)/20:0/20:0); 1-MLCL(0:0/16:0/16:0/16:0); 2-MLCL(16:0/16:0/16:0/0:0); CDP-DG(10:0/18:1(11Z)); CDP-DG(20:0/20:0); PA(10:0/18:1(11Z)); PGP(16:0/16:0); PG(16:0/16:0); Glycerone phosphate

Pathway: Cardiolipin Biosynthesis CL(10:0/18:1(11Z)/20:0/20:0) (PW005718)